AGORA2 Vibrio mimicus VM573: Pyrimidine synthesis
Organism: Vibrio mimicus VM573
23 reactions and 36 genes.

- 2 ATP + L-glutamine + H2O + Bicarbonate → 2 ADP + Carbamoyl phosphate + L-glutamate + 2 H+ + phosphate in the cytosol. Carbamoyl-Phosphate Synthase (Glutamine-Hydrolysing) (EC 6.3.5.5), encoded by VMD_RS13250 and VMD_RS13255.
- L-aspartate + Carbamoyl phosphate → N-Carbamoyl-L-aspartate + H+ + phosphate in the cytosol. aspartate carbamoyltransferase (EC 2.1.3.2), encoded by (VMD_RS04290 or pyrB [WP_000013849.1]) or VMD_RS04295.
- (S)-dihydroorotate + H2O ⇌ N-Carbamoyl-L-aspartate + H+ in the cytosol. Dihydroorotase (EC 3.5.2.3), encoded by (VMD_RS05410 or WP_000210004.1) or (WP_000995890.1 or VMD_RS04980).
- ATP + L-glutamine + H2O + UTP → ADP + CTP + L-glutamate + 2 H+ + phosphate in the cytosol. CTP Synthase (Glutamine) (EC 6.3.4.2), encoded by VMD_RS06425 or (WP_000049172.1 or VMD_RS15140).
- (S)-dihydroorotate + Ubiquinone-8 → Orotate + Ubiquinol-8 in the cytosol. dihydoorotic acid dehydrogenase (quinone8) (EC 1.3.5.2), encoded by WP_001125175.1 or VMD_RS03995 or WP_032470694.1.
- Orotate + 5-Phospho-alpha-D-ribose 1-diphosphate → Orotidine 5-phosphate + Diphosphate in the cytosol. Orotidine-5-phosphate pyrophosphate phosphoribosyltransferase (EC 2.4.2.10), encoded by (WP_000649353.1 or VMD_RS0119395 or WP_001078265.1 or VMD_RS14740) or (VMD_RS07925 or purF [WP_000334236.1]).
- H+ + Orotidine 5-phosphate → CO2 + UMP in the cytosol. Orotidine-5-Phosphate Decarboxylase (EC 4.1.1.23), encoded by WP_000999567.1 or VMD_RS11135.
- (S)-dihydroorotate + Menaquinone 8 → Menaquinol 8 + Orotate in the cytosol. dihydroorotic acid (menaquinone-8) (EC 1.3.5.2), encoded by WP_001125175.1 or VMD_RS03995 or WP_032470694.1.
- ATP + Uridine → ADP + H+ + UMP in the cytosol. Uridine Kinase (ATP:Uridine) (EC 2.7.1.213, 2.7.1.48), encoded by VMD_RS08835 or WP_001293733.1 or (VMD_RS16740 or WP_000117764.1).
- Cytidine + dCTP → CMP + dCDP + H+ in the cytosol. cytidine kinase (dCTP:Cytidine) (EC 2.7.1.48), encoded by VMD_RS08835 or (VMD_RS16740 or WP_000117764.1).
- Cytidine + dUTP → CMP + dUDP + H+ in the cytosol. cytidine kinase (dUTP:Cytidine) (EC 2.7.1.48), encoded by VMD_RS08835 or (WP_000117764.1 or VMD_RS16740).
- Cytidine + dATP → CMP + dADP + H+ in the cytosol. cytidine kinase (dATP:Cytidine) (EC 2.7.1.48), encoded by VMD_RS08835 or (VMD_RS16740 or WP_000117764.1).
- Cytidine + dGTP → CMP + dGDP + H+ in the cytosol. cytidine kinase (dGTP:Cytidine) (EC 2.7.1.48), encoded by VMD_RS08835 or (VMD_RS16740 or WP_000117764.1).
- Cytidine + dTTP → CMP + dTDP + H+ in the cytosol. cytidine kinase (dTTP:Cytidine) (EC 2.7.1.48), encoded by VMD_RS08835 or (WP_000117764.1 or VMD_RS16740).
- GTP + Uridine → GDP + H+ + UMP in the cytosol. uridine kinase (GTP:Uridine) (EC 2.7.1.48), encoded by VMD_RS08835 or WP_001293733.1 or (VMD_RS16740 or WP_000117764.1).
- ITP(3-) + Uridine → H+ + IDP(3-) + UMP in the cytosol. uridine kinase (ITP:Uridine) (EC 2.7.1.48), encoded by VMD_RS08835 or WP_001293733.1 or (VMD_RS16740 or WP_000117764.1).
- Uridine + UTP → H+ + UDP + UMP in the cytosol. uridine kinase (UTP:Uridine) (EC 2.7.1.48), encoded by VMD_RS08835 or (VMD_RS16740 or WP_000117764.1).
- dCTP + Uridine → dCDP + H+ + UMP in the cytosol. uridine kinase (dCTP:Uridine) (EC 2.7.1.48), encoded by VMD_RS08835 or (WP_000117764.1 or VMD_RS16740).
- dUTP + Uridine → dUDP + H+ + UMP in the cytosol. uridine kinase (dUTP:Uridine) (EC 2.7.1.48), encoded by VMD_RS08835 or (WP_000117764.1 or VMD_RS16740).
- dATP + Uridine → dADP + H+ + UMP in the cytosol. uridine kinase (dATP:Uridine) (EC 2.7.1.48), encoded by VMD_RS08835 or (VMD_RS16740 or WP_000117764.1).
- dGTP + Uridine → dGDP + H+ + UMP in the cytosol. uridine kinase (dGTP:Uridine) (EC 2.7.1.48), encoded by VMD_RS08835 or (VMD_RS16740 or WP_000117764.1).
- dTTP + Uridine → dTDP + H+ + UMP in the cytosol. uridine kinase (dTTP:Uridine) (EC 2.7.1.48), encoded by VMD_RS08835 or (VMD_RS16740 or WP_000117764.1).
- alpha-D-Ribose 5-phosphate + uracil ⇌ H2O + Pseudouridine 5-phosphate in the cytosol. yUMP synthetase (EC 4.2.1.70), encoded by (VMD_RS15955 and VMD_RS07950) or (VMD_RS09410 and VMD_RS15665 and (VMD_RS11625 or WP_001002875.1) and VMD_RS04275 and VMD_RS09580 and VMD_RS08360).